A KEGG organism pathway
Organism: Sodalis endosymbiont of Henestaris halophilus (Prokaryotes > Bacteria > Enterobacteria > Sodalis)
Projected from a reference pathway through KEGG orthologs, so not all of it need apply to this organism.
Only part of this genome's gene assignments is listed here.

Reaction sequence 1
(1) beta-D-Glucose 6-phosphate <=> D-Glucono-1,5-lactone 6-phosphate. beta-D-Glucose 6-phosphate + NADP+ <=> D-Glucono-1,5-lactone 6-phosphate + NADPH + H+ (R02736, EC 1.1.1.363, 1.1.1.49). Catalysed by glucose-6-phosphate 1-dehydrogenase: zwf (HBA_0166). Alternatively: beta-D-Glucose 6-phosphate + NAD+ <=> D-Glucono-1,5-lactone 6-phosphate + NADH + H+ (R10907, EC 1.1.1.363). Catalysed by glucose-6-phosphate 1-dehydrogenase: zwf.
(2) D-Glucono-1,5-lactone 6-phosphate <=> 6-Phospho-D-gluconate. D-Glucono-1,5-lactone 6-phosphate + H2O <=> 6-Phospho-D-gluconate (R02035, EC 3.1.1.31). Catalysed by 6-phosphogluconolactonase: pgl (HBA_0877).
(3) 6-Phospho-D-gluconate <=> D-Ribulose 5-phosphate. 6-Phospho-D-gluconate + NADP+ <=> D-Ribulose 5-phosphate + CO2 + NADPH + H+ (R01528, EC 1.1.1.44). Catalysed by 6-phosphogluconate dehydrogenase: gnd (HBA_0743). Alternatively: 6-Phospho-D-gluconate + NAD+ <=> D-Ribulose 5-phosphate + CO2 + NADH + H+ (R10221, EC 1.1.1.343). Catalysed by 6-phosphogluconate dehydrogenase: gnd.
(4) D-Ribulose 5-phosphate <=> D-Xylulose 5-phosphate (R01529, EC 5.1.3.1). Catalysed by ribulose-phosphate 3-epimerase: rpe (HBA_0105).
(5) From the product of step 3: D-Ribulose 5-phosphate <=> D-Ribose 5-phosphate. D-Ribose 5-phosphate <=> D-Ribulose 5-phosphate (R01056, EC 5.3.1.6). Catalysed by ribose 5-phosphate isomerase A: rpiA (HBA_0374).
(6) D-Ribose 5-phosphate + D-Xylulose 5-phosphate <=> Sedoheptulose 7-phosphate + D-Glyceraldehyde 3-phosphate. Sedoheptulose 7-phosphate + D-Glyceraldehyde 3-phosphate <=> D-Ribose 5-phosphate + D-Xylulose 5-phosphate (R01641, EC 2.2.1.1). Catalysed by transketolase: tktA (HBA_0364).
(7) Sedoheptulose 7-phosphate + D-Glyceraldehyde 3-phosphate <=> D-Erythrose 4-phosphate + D-Fructose 6-phosphate (R08575, EC 2.2.1.2). Catalysed by transaldolase: talB (HBA_0308).
(8) D-Erythrose 4-phosphate + D-Xylulose 5-phosphate <=> D-Fructose 6-phosphate + D-Glyceraldehyde 3-phosphate. D-Fructose 6-phosphate + D-Glyceraldehyde 3-phosphate <=> D-Erythrose 4-phosphate + D-Xylulose 5-phosphate (R01067, EC 2.2.1.1). Catalysed by transketolase: tktA.
(9) D-Fructose 6-phosphate <=> alpha-D-Glucose 6-phosphate. alpha-D-Glucose 6-phosphate <=> D-Fructose 6-phosphate (R13199, EC 5.3.1.9). Catalysed by glucose-6-phosphate isomerase: pgi (HBA_0053).
(10) alpha-D-Glucose 6-phosphate <=> beta-D-Glucose 6-phosphate (R02739, EC 5.3.1.9). Catalysed by glucose-6-phosphate isomerase: pgi.

Reaction sequence 2
(1) Acetyl-CoA <=> Acetyl phosphate. Acetyl-CoA + Orthophosphate <=> CoA + Acetyl phosphate (R00230, EC 2.3.1.8). Catalysed by phosphate acetyltransferase: pta (HBA_0600).
(2) Acetyl phosphate <=> Acetate. ATP + Acetate <=> ADP + Acetyl phosphate (R00315, EC 2.7.2.1). Catalysed by acetate kinase: ackA (HBA_0599).

Reaction sequence 3 (genes listed for only part of it)
(1) CO2 + D-Ribulose 1,5-bisphosphate <=> 3-Phospho-D-glycerate. Reaction R00024.
(2) 3-Phospho-D-glycerate <=> 3-Phospho-D-glyceroyl phosphate. ATP + 3-Phospho-D-glycerate <=> ADP + 3-Phospho-D-glyceroyl phosphate (R01512, EC 2.7.2.3). Catalysed by phosphoglycerate kinase: pgk (HBA_0371).
(3) 3-Phospho-D-glyceroyl phosphate <=> D-Glyceraldehyde 3-phosphate. D-Glyceraldehyde 3-phosphate + Orthophosphate + NAD+ <=> 3-Phospho-D-glyceroyl phosphate + NADH + H+ (R01061, EC 1.2.1.12). Catalysed by glyceraldehyde 3-phosphate dehydrogenase (phosphorylating): gapA (HBA_0490).
(4) D-Glyceraldehyde 3-phosphate <=> Glycerone phosphate (R01015, EC 5.3.1.1). Catalysed by triosephosphate isomerase (TIM): tpiA (HBA_0049).
(5) D-Glyceraldehyde 3-phosphate + Glycerone phosphate <=> D-Fructose 1,6-bisphosphate. D-Fructose 1,6-bisphosphate <=> Glycerone phosphate + D-Glyceraldehyde 3-phosphate (R01068, EC 4.1.2.13). Catalysed by fructose-bisphosphate aldolase, class II: fbaA (HBA_0372).
(6) D-Fructose 1,6-bisphosphate <=> D-Fructose 6-phosphate. Reaction R00762.
(7) D-Fructose 6-phosphate + D-Glyceraldehyde 3-phosphate <=> D-Erythrose 4-phosphate + D-Xylulose 5-phosphate. Reaction R01067 (tktA), as in step 8 of reaction sequence 1.
(8) D-Erythrose 4-phosphate + Glycerone phosphate <=> Sedoheptulose 1,7-bisphosphate. Sedoheptulose 1,7-bisphosphate <=> Glycerone phosphate + D-Erythrose 4-phosphate (R01829, EC 4.1.2.13). Catalysed by fructose-bisphosphate aldolase, class II: fbaA.
(9) From the product of step 7: D-Erythrose 4-phosphate + D-Fructose 6-phosphate <=> Sedoheptulose 7-phosphate + D-Glyceraldehyde 3-phosphate. Reaction R08575 (talB), as in step 7 of reaction sequence 1.
(10) From the product of step 8: Sedoheptulose 1,7-bisphosphate <=> Sedoheptulose 7-phosphate. Reaction R01845.
(11) Sedoheptulose 7-phosphate + D-Glyceraldehyde 3-phosphate <=> D-Ribose 5-phosphate + D-Xylulose 5-phosphate. Reaction R01641 (tktA), as in step 6 of reaction sequence 1.
(12) D-Ribose 5-phosphate <=> D-Ribulose 5-phosphate. Reaction R01056 (rpiA), as in step 5 of reaction sequence 1.
(13) From the product of step 11: D-Xylulose 5-phosphate <=> D-Ribulose 5-phosphate. Reaction R01529 (rpe), as in step 4 of reaction sequence 1.
(14) D-Ribulose 5-phosphate <=> D-Ribulose 1,5-bisphosphate. Reaction R01523.

Further reactions
* Acetyl-CoA <=> Malonyl-CoA. ATP + Acetyl-CoA + HCO3- <=> ADP + Orthophosphate + Malonyl-CoA (R00742, EC 6.4.1.2). Catalysed by acetyl-CoA carboxylase, biotin carboxylase subunit: accC (HBA_0250); acetyl-CoA carboxylase carboxyl transferase subunit alpha: accA (HBA_0045); acetyl-CoA carboxylase carboxyl transferase subunit beta: accD (HBA_0612); acetyl-CoA carboxylase biotin carboxyl carrier protein: accB (HBA_0251).
* Succinate <=> Succinyl-CoA. ATP + Succinate + CoA <=> ADP + Orthophosphate + Succinyl-CoA (R00405, EC 6.2.1.5). Catalysed by succinyl-CoA synthetase alpha subunit: sucD (HBA_0894); succinyl-CoA synthetase beta subunit: sucC (HBA_0895).
* Glycine <=> L-Serine. 5,10-Methylenetetrahydrofolate + Glycine + H2O <=> Tetrahydrofolate + L-Serine (R00945, EC 2.1.2.1). Catalysed by glycine hydroxymethyltransferase: glyA (HBA_0704).
* 2-Phospho-D-glycerate <=> Phosphoenolpyruvate. 2-Phospho-D-glycerate <=> Phosphoenolpyruvate + H2O (R00658, EC 4.2.1.11). Catalysed by enolase 1/2/3: eno (HBA_0671).
* 10-Formyltetrahydrofolate <=> 5,10-Methenyltetrahydrofolate. 5,10-Methenyltetrahydrofolate + H2O <=> 10-Formyltetrahydrofolate + H+ (R01655, EC 3.5.4.9). Catalysed by methylenetetrahydrofolate dehydrogenase (NADP+) / methenyltetrahydrofolate cyclohydrolase: folD (HBA_0323).
* 5,10-Methenyltetrahydrofolate <=> 5,10-Methylenetetrahydrofolate. 5,10-Methylenetetrahydrofolate + NADP+ <=> 5,10-Methenyltetrahydrofolate + NADPH (R01220, EC 1.5.1.5). Catalysed by methylenetetrahydrofolate dehydrogenase (NADP+) / methenyltetrahydrofolate cyclohydrolase: folD.
* L-Aspartate <=> 4-Phospho-L-aspartate. ATP + L-Aspartate <=> ADP + 4-Phospho-L-aspartate (R00480, EC 2.7.2.4). Catalysed by bifunctional aspartokinase / homoserine dehydrogenase 1: thrA (HBA_0310).
* 4-Phospho-L-aspartate <=> L-Aspartate 4-semialdehyde. L-Aspartate 4-semialdehyde + Orthophosphate + NADP+ <=> 4-Phospho-L-aspartate + NADPH + H+ (R02291, EC 1.2.1.11). Catalysed by aspartate-semialdehyde dehydrogenase: asd (HBA_0121).
* D-Fructose 6-phosphate <=> D-Fructose 1,6-bisphosphate. ATP + D-Fructose 6-phosphate <=> ADP + D-Fructose 1,6-bisphosphate (R00756, EC 2.7.1.11). Catalysed by 6-phosphofructokinase 1: pfkA (HBA_0048).
* Oxaloacetate <=> Phosphoenolpyruvate. ATP + Oxaloacetate <=> ADP + Phosphoenolpyruvate + CO2 (R00341, EC 4.1.1.49). Catalysed by phosphoenolpyruvate carboxykinase (ATP): pckA (HBA_0114).
* Pyruvate <=> Phosphoenolpyruvate. ATP + Pyruvate <=> ADP + Phosphoenolpyruvate (R00200, EC 2.7.1.40). Catalysed by pyruvate kinase: pykF (HBA_0556).
* Pyruvate <=> Acetyl-CoA. Pyruvate + CoA + NAD+ <=> Acetyl-CoA + CO2 + NADH + H+ (R00209, EC 1.2.1.104). Catalysed by pyruvate dehydrogenase E1 component: aceE (HBA_0683); dihydrolipoyl dehydrogenase: lpdA (HBA_0681); pyruvate dehydrogenase E2 component (dihydrolipoyllysine-residue acetyltransferase): aceF (HBA_0682).
* 2-Oxoglutarate <=> Succinyl-CoA. 2-Oxoglutarate + CoA + NAD+ <=> Succinyl-CoA + CO2 + NADH + H+ (R08549, EC 1.2.1.105). Catalysed by 2-oxoglutarate dehydrogenase E1 component: sucA (HBA_0897); dihydrolipoyl dehydrogenase: lpdA; 2-oxoglutarate dehydrogenase E2 component (dihydrolipoamide succinyltransferase): sucB (HBA_0896).
* L-Glutamate <=> L-Glutamyl-tRNA(Glu). tRNA(Glu) + L-Glutamate + ATP <=> L-Glutamyl-tRNA(Glu) + Diphosphate + AMP (R05578, EC 6.1.1.17). Catalysed by glutamyl-tRNA synthetase: gltX (HBA_0144).
* D-Ribose 5-phosphate <=> 5-Phospho-alpha-D-ribose 1-diphosphate. ATP + D-Ribose 5-phosphate <=> AMP + 5-Phospho-alpha-D-ribose 1-diphosphate (R01049, EC 2.7.6.1). Catalysed by ribose-phosphate pyrophosphokinase: prs (HBA_0544).
* L-Serine <=> 5,10-Methylenetetrahydromethanopterin. L-Serine + 5,6,7,8-Tetrahydromethanopterin <=> 5,10-Methylenetetrahydromethanopterin + Glycine + H2O (R09099, EC 2.1.2.1). Catalysed by glycine hydroxymethyltransferase: glyA.
* 2-Phospho-D-glycerate <=> 3-Phospho-D-glycerate (R01518, EC 5.4.2.11). Catalysed by 2,3-bisphosphoglycerate-dependent phosphoglycerate mutase: gpmA (HBA_0879).
* alpha-D-Glucose 6-phosphate <=> beta-D-Fructose 6-phosphate (R02740, EC 5.3.1.9). Catalysed by glucose-6-phosphate isomerase: pgi.
* 4-Hydroxybenzoate <=> Phenol. 4-Hydroxybenzoate <=> Phenol + CO2 (R01238, EC 4.1.1.61). Catalysed by flavin prenyltransferase: ubiX (HBA_0607).
* L-Aspartate 4-semialdehyde <=> (2S,4S)-4-Hydroxy-2,3,4,5-tetrahydrodipicolinate. L-Aspartate 4-semialdehyde + Pyruvate <=> (2S,4S)-4-Hydroxy-2,3,4,5-tetrahydrodipicolinate + H2O (R10147, EC 4.3.3.7). Catalysed by 4-hydroxy-tetrahydrodipicolinate synthase: dapA (HBA_0862).
* D-Glucose 1-phosphate <=> UDP-glucose. UTP + D-Glucose 1-phosphate <=> Diphosphate + UDP-glucose (R00289, EC 2.7.7.9). Catalysed by UTP--glucose-1-phosphate uridylyltransferase: galU (HBA_0495).
* UDP-glucose <=> UDP-glucuronate. UDP-glucose + H2O + 2 NAD+ <=> UDP-glucuronate + 2 NADH + 2 H+ (R00286, EC 1.1.1.22). Catalysed by UDPglucose 6-dehydrogenase: tuaD (HBA_0496).
* D-Fructose 1-phosphate <=> Glycerone phosphate. D-Fructose 1-phosphate <=> Glycerone phosphate + D-Glyceraldehyde (R02568, EC 4.1.2.13). Catalysed by fructose-bisphosphate aldolase, class II: fbaA.
* beta-D-Glucose <=> beta-D-Glucose 6-phosphate. ATP + beta-D-Glucose <=> ADP + beta-D-Glucose 6-phosphate (R01600, EC 2.7.1.2). Catalysed by glucokinase: glk (HBA_0798).
* alpha-D-Glucose <=> alpha-D-Glucose 6-phosphate. ATP + alpha-D-Glucose <=> ADP + alpha-D-Glucose 6-phosphate (R01786, EC 2.7.1.2). Catalysed by glucokinase: glk.
* D-Glucose 1-phosphate <=> alpha-D-Glucose 6-phosphate (R00959, EC 5.4.2.2). Catalysed by phosphoglucomutase: pgm (HBA_0902).
* Pyridoxamine <=> Pyridoxal. Pyridoxamine + H2O + Oxygen <=> Pyridoxal + Ammonia + Hydrogen peroxide (R01710, EC 1.4.3.5). Catalysed by pyridoxamine 5'-phosphate oxidase: pdxH (HBA_0535).
* Pyridoxine <=> Pyridoxal. Pyridoxine + Oxygen <=> Pyridoxal + Hydrogen peroxide (R01711, EC 1.4.3.5). Catalysed by pyridoxamine 5'-phosphate oxidase: pdxH.
* L-Homoserine <=> L-Aspartate 4-semialdehyde. L-Homoserine + NAD+ <=> L-Aspartate 4-semialdehyde + NADH + H+ (R01773, EC 1.1.1.3). Catalysed by bifunctional aspartokinase / homoserine dehydrogenase 1: thrA.
* L-Homoserine <=> L-Aspartate 4-semialdehyde. L-Homoserine + NADP+ <=> L-Aspartate 4-semialdehyde + NADPH + H+ (R01775, EC 1.1.1.3). Catalysed by bifunctional aspartokinase / homoserine dehydrogenase 1: thrA.
* N-Succinyl-LL-2,6-diaminoheptanedioate <=> LL-2,6-Diaminoheptanedioate. N-Succinyl-LL-2,6-diaminoheptanedioate + H2O <=> Succinate + LL-2,6-Diaminoheptanedioate (R02734, EC 3.5.1.18). Catalysed by succinyl-diaminopimelate desuccinylase: dapE (HBA_0943).
* LL-2,6-Diaminoheptanedioate <=> meso-2,6-Diaminoheptanedioate (R02735, EC 5.1.1.7). Catalysed by diaminopimelate epimerase: dapF (HBA_0198).
* meso-2,6-Diaminoheptanedioate <=> L-Lysine. meso-2,6-Diaminoheptanedioate <=> L-Lysine + CO2 (R00451, EC 4.1.1.20). Catalysed by diaminopimelate decarboxylase: lysA (HBA_0009).
* O-Phospho-L-serine <=> 3-Phosphonooxypyruvate. O-Phospho-L-serine + 2-Oxoglutarate <=> 3-Phosphonooxypyruvate + L-Glutamate (R04173, EC 2.6.1.52). Catalysed by phosphoserine aminotransferase: serC (HBA_0923).
* 2,3,4,5-Tetrahydrodipicolinate <=> (2S,4S)-4-Hydroxy-2,3,4,5-tetrahydrodipicolinate. 2,3,4,5-Tetrahydrodipicolinate + NAD+ + H2O <=> (2S,4S)-4-Hydroxy-2,3,4,5-tetrahydrodipicolinate + NADH + H+ (R04198, EC 1.17.1.8). Catalysed by 4-hydroxy-tetrahydrodipicolinate reductase: dapB (HBA_0296).
* 2,3,4,5-Tetrahydrodipicolinate <=> (2S,4S)-4-Hydroxy-2,3,4,5-tetrahydrodipicolinate. 2,3,4,5-Tetrahydrodipicolinate + NADP+ + H2O <=> (2S,4S)-4-Hydroxy-2,3,4,5-tetrahydrodipicolinate + NADPH + H+ (R04199, EC 1.17.1.8). Catalysed by 4-hydroxy-tetrahydrodipicolinate reductase: dapB.
* 2,3,4,5-Tetrahydrodipicolinate <=> N-Succinyl-2-L-amino-6-oxoheptanedioate. Succinyl-CoA + 2,3,4,5-Tetrahydrodipicolinate + H2O <=> CoA + N-Succinyl-2-L-amino-6-oxoheptanedioate (R04365, EC 2.3.1.117). Catalysed by 2,3,4,5-tetrahydropyridine-2,6-dicarboxylate N-succinyltransferase: dapD (HBA_0025).

This pathway is Microbial metabolism in diverse environments - Sodalis endosymbiont of Henestaris halophilus.
KEGG pathway seny01120
Class: Pathway map

Modules complete in this genome
* Pentose phosphate pathway (Pentose phosphate cycle) (M00004)
* Pentose phosphate pathway, oxidative phase, glucose-6P => ribulose-5P (M00006)
* Pentose phosphate pathway, non-oxidative phase, fructose-6P => ribose-5P (M00007)
* Phosphate acetyltransferase-acetate kinase pathway, acetyl-CoA => acetate (M00579)
